One subsystem of Generated from BioCyc Pathway/Genome Database (bernardnguyen/RetSynth), a genome-scale metabolic model of an organism or community that the file does not name: 30 reactions and 19 genes.

1. 1.14.13.70-RXN
   obtusifoliol + 3 oxygen + 3 NADPH + 2 H+ → 4alpha-methyl-5alpha-ergosta-8,14,24(28)-trien-3beta-ol + formate + 4 H2O + 3 NADP+  (CCO-CYTOSOL)
   Genes: (G-5541) or (AT1G11680)

2. rxn07314, EC 1.3.1.70
   4alpha-methyl-5alpha-ergosta-8,14,24(28)-trien-3beta-ol + NADPH + H+ → 4alpha-methyl-5alpha-ergosta-8,24-dien-3beta-ol + NADP+  (CCO-CYTOSOL)
   Genes: AT3G52940

3. rxn07315, EC 5.3.3.5
   4alpha-methyl-5alpha-ergosta-8,24-dien-3beta-ol → 24-methylenelophenol  (CCO-CYTOSOL)
   Genes: AT1G20050

4. RXN-11930, EC 1.14.13.-
   24-methylenelophenol + oxygen + NADH + H+ → 4alpha-hydroxymethyl-ergosta-7,24(241)-dien-3beta-ol + NAD+ + H2O  (CCO-CYTOSOL)
   Genes: AT1G07420

5. RXN-11931, EC 1.14.13.-
   4alpha-hydroxymethyl-ergosta-7,24(241)-dien-3beta-ol + oxygen + NADH + H+ → 4alpha-formyl-ergosta-7,24(241)-dien-3beta-ol + NAD+ + 2 H2O  (CCO-CYTOSOL)
   Genes: AT1G07420

6. RXN-11932, EC 1.14.13.-
   4alpha-formyl-ergosta-7,24(241)-dien-3beta-ol + oxygen + NADH → 4alpha-carboxy-ergosta-7,24(241)-dien-3beta-ol + NAD+ + H2O  (CCO-CYTOSOL)
   Genes: AT1G07420

7. RXN-11933, EC 1.1.1.-
   4alpha-carboxy-ergosta-7,24(241)-dien-3beta-ol + NAD+ → episterone + NADH + CO2  (CCO-CYTOSOL)
   Genes: (AT1G47290) or (AT2G26260)

8. RXN-11934, EC 1.1.1.-
   episterone + NADPH + H+ → episterol + NADP+  (CCO-CYTOSOL)

9. 2.1.1.143-RXN
   24-methylenelophenol + S-adenosyl-L-methionine → H+ + 24-ethylidenelophenol + S-adenosyl-L-homocysteine  (CCO-CYTOSOL)
   Genes: (G-11789) or (G-11790) or (G-6063) or (G-6062) or (AT1G76090) or (AT1G20330)

10. RXN-11935, EC 1.14.13.-
   24-ethylidenelophenol + NADH + oxygen + H+ → 4alpha-hydroxymethyl-stigmasta-7,24(241)-dien-3beta-ol + NAD+ + H2O  (CCO-CYTOSOL)
   Genes: AT1G07420

11. RXN-11936, EC 1.14.13.-
   4alpha-hydroxymethyl-stigmasta-7,24(241)-dien-3beta-ol + NADH + oxygen + H+ → 4alpha-formyl-stigmasta-7,24(241)-dien-3beta-ol + NAD+ + 2 H2O  (CCO-CYTOSOL)
   Genes: AT1G07420

12. RXN-11937, EC 1.14.13.-
   4alpha-formyl-stigmasta-7,24(241)-dien-3beta-ol + NADH + oxygen → 4alpha-carboxy-stigmasta-7,24(241)-dien-3beta-ol + NAD+ + H2O  (CCO-CYTOSOL)
   Genes: AT1G07420

13. RXN-11938, EC 1.1.1.-
   4alpha-carboxy-stigmasta-7,24(241)-dien-3beta-ol + NAD+ → avenastenone + NADH + CO2  (CCO-CYTOSOL)
   Genes: (AT2G26260) or (AT1G47290)

14. RXN-11939, EC 1.1.1.-
   avenastenone + NADPH + H+ → avenasterol + NADP+  (CCO-CYTOSOL)

15. RXN-4209, EC 1.14.19.20
   avenasterol + 2 a ferrocytochrome b5 + oxygen + 2 H+ → 5-dehydroavenasterol + 2 a ferricytochrome b5 + 2 H2O  (CCO-CYTOSOL)
   Genes: AT3G02580

16. RXN-4210, EC 1.3.1.21
   5-dehydroavenasterol + NADPH + H+ → isofucosterol + NADP+  (CCO-CYTOSOL)
   Genes: AT1G50430

17. RXN-4221
   isofucosterol → delta24-25-sitosterol  (CCO-CYTOSOL)
   Genes: AT3G19820

18. RXN-4224
   H+ + delta24-25-sitosterol + NADPH → sitosterol + NADP+  (CCO-CYTOSOL)
   Genes: AT3G19820

19. RXN-4243, EC 1.14.19.41
   sitosterol + NADPH + H+ + oxygen → stigmasterol + NADP+ + 2 H2O  (CCO-CYTOSOL)
   Genes: (AT2G34500) or (AT2G34490)

20. RXN-11926, EC 1.14.13.-
   24-methylenecycloartanol + NADH + oxygen + H+ → 4alpha-hydroxymethyl,4beta,14alpha-dimethyl-9beta,19-cyclo-5alpha-ergost-24(241)-en-3beta-ol + NAD+ + H2O  (CCO-CYTOSOL)
   Genes: AT4G12110

21. RXN-11925, EC 1.14.13.-
   4alpha-hydroxymethyl,4beta,14alpha-dimethyl-9beta,19-cyclo-5alpha-ergost-24(241)-en-3beta-ol + NADH + oxygen + H+ → 4alpha-formyl,4beta,14alpha-dimethyl-9beta,19-cyclo-5alpha-ergost-24(241)-en-3beta-ol + NAD+ + 2 H2O  (CCO-CYTOSOL)
   Genes: AT4G12110

22. RXN-11927, EC 1.14.13.-
   4alpha-formyl,4beta,14alpha-dimethyl-9beta,19-cyclo-5alpha-ergost-24(241)-en-3beta-ol + NADH + oxygen → 4alpha-carboxy-4beta,14alpha-dimethyl-9beta,19-cyclo-5alpha-ergost-24(241)-en-3beta-ol + NAD+ + H2O  (CCO-CYTOSOL)
   Genes: AT4G12110

23. RXN-11928, EC 1.1.1.-
   4alpha-carboxy-4beta,14alpha-dimethyl-9beta,19-cyclo-5alpha-ergost-24(241)-en-3beta-ol + NAD+ → cycloeucalenone + NADH + CO2  (CCO-CYTOSOL)
   Genes: (AT2G26260) or (AT1G47290)

24. RXN-11929, EC 1.1.1.-
   cycloeucalenone + NADPH + H+ → cycloeucalenol + NADP+  (CCO-CYTOSOL)

25. RXN-707, EC 1.3.1.21
   ergosta-5,7,24(28)-trien-3beta-ol + NADPH + H+ → 24-methylenecholesterol + NADP+  (CCO-CYTOSOL)
   Genes: AT1G50430

26. RXN-4222
   24-methylenecholesterol → 24-methyldesmosterol  (CCO-CYTOSOL)
   Genes: AT3G19820

27. RXN-708, EC 1.3.-.-
   H+ + 24-methyldesmosterol + NADPH → campesterol + NADP+  (CCO-CYTOSOL)
   Genes: AT3G19820

28. RXN-4242, EC 1.3.1.-
   campesterol + NADP+ → H+ + crinosterol + NADPH  (CCO-CYTOSOL)

29. RXN-8353, EC 1.3.-.-
   24-methyldesmosterol + a reduced electron acceptor → 24-epi-campesterol + an oxidized electron acceptor  (CCO-CYTOSOL)

30. RXN-8352, EC 1.14.19.41
   24-epi-campesterol + NADPH + H+ + oxygen → brassicasterol + NADP+ + 2 H2O  (CCO-CYTOSOL)
   Genes: AT2G34490

Genes: AT1G50430, AT1G07420, AT3G19820, AT2G26260, AT1G47290, AT4G12110, AT2G34490, AT2G34500, AT3G02580, AT1G20050, G-5541, AT1G11680, AT3G52940, G-11789, G-11790, G-6063, G-6062, AT1G76090, AT1G20330

Subsystem: phytosterol biosynthesis (plants)